Biosynthesis of amino acids - Bradyrhizobium sp. C-145
KEGG pathway braz01230
Organism: Bradyrhizobium sp. C-145 (Prokaryotes > Bacteria > Alphaproteobacteria > Bradyrhizobium)
The steps and any description are KEGG's general ones. This genome's genes are matched to them by orthology.
Class: Pathway map

This map presents a modular architecture of the biosynthesis pathways of twenty amino acids, which may be viewed as consisting of the core part and its extensions. The core part is the KEGG module for conversion of three-carbon compounds from glyceraldehyde-3P to pyruvate, together with the pathways around serine and glycine. This KEGG module is the most conserved one in the KEGG MODULE database and is found in almost all the completely sequenced genomes. The extensions are the pathways containing the reaction modules RM001, RM033, RM032, and RM002 for biosynthesis of branched-chain amino acids (left) and basic amino acids (bottom), and the pathways for biosynthesis of histidine and aromatic amino acids (top right). It is interesting to note that the so-called essential amino acids that cannot be synthesized in human and other organisms generally appear in these extensions. Furthermore, the bottom extension of basic amino acids appears to be most divergent containing multiple pathways for lysine biosynthesis and multiple gene sets for arginine biosynthesis.

Valine/isoleucine biosynthesis, pyruvate => valine / 2-oxobutanoate => isoleucine (module M00019, complete in this genome):
Step 1: Pyruvate => (S)-2-Acetolactate. (S)-2-Acetolactate + CO2 <=> 2 Pyruvate (R00226, EC 2.2.1.6). Catalysed by acetolactate synthase I/II/III large subunit: LRP30_08115, LRP30_12685, LRP30_17585, LRP30_32565, LRP30_34705, LRP30_36115; acetolactate synthase I/III small subunit: ilvN (LRP30_34700).
Step 2: (S)-2-Acetolactate <=> 3-Hydroxy-3-methyl-2-oxobutanoic acid (R05071, EC 1.1.1.86). Catalysed by ketol-acid reductoisomerase: ilvC (LRP30_34680).
Step 3: 3-Hydroxy-3-methyl-2-oxobutanoic acid => (R)-2,3-Dihydroxy-3-methylbutanoate. (R)-2,3-Dihydroxy-3-methylbutanoate + NADP+ <=> 3-Hydroxy-3-methyl-2-oxobutanoic acid + NADPH + H+ (R04440, EC 1.1.1.86). Catalysed by ketol-acid reductoisomerase: ilvC.
- Alternative to steps 2-3: (S)-2-Acetolactate => (R)-2,3-Dihydroxy-3-methylbutanoate. (R)-2,3-Dihydroxy-3-methylbutanoate + NADP+ <=> (S)-2-Acetolactate + NADPH + H+ (R04439, EC 1.1.1.86). Catalysed by ketol-acid reductoisomerase: ilvC.
Step 4: (R)-2,3-Dihydroxy-3-methylbutanoate => 3-Methyl-2-oxobutanoic acid. (R)-2,3-Dihydroxy-3-methylbutanoate <=> 3-Methyl-2-oxobutanoic acid + H2O (R04441, EC 4.2.1.9). Catalysed by dihydroxy-acid dehydratase: ilvD (LRP30_20260), ilvD (LRP30_21050), LRP30_28015.
Step 5: 3-Methyl-2-oxobutanoic acid <=> L-Valine. L-Valine + 2-Oxoglutarate <=> 3-Methyl-2-oxobutanoic acid + L-Glutamate (R01214, EC 2.6.1.42). Catalysed by branched-chain amino acid aminotransferase: LRP30_05450, LRP30_31400, LRP30_43260.
Step 6: New starting compound: 2-Oxobutanoate => (S)-2-Aceto-2-hydroxybutanoate. Pyruvate + 2-Oxobutanoate <=> (S)-2-Aceto-2-hydroxybutanoate + CO2 (R08648, EC 2.2.1.6). Catalysed by acetolactate synthase I/II/III large subunit: LRP30_08115, LRP30_12685, LRP30_17585, LRP30_32565, LRP30_34705, LRP30_36115; acetolactate synthase I/III small subunit: ilvN.
Step 7: (S)-2-Aceto-2-hydroxybutanoate <=> (R)-3-Hydroxy-3-methyl-2-oxopentanoate (R05069, EC 1.1.1.86). Catalysed by ketol-acid reductoisomerase: ilvC.
Step 8: (R)-3-Hydroxy-3-methyl-2-oxopentanoate => (R)-2,3-Dihydroxy-3-methylpentanoate. (R)-2,3-Dihydroxy-3-methylpentanoate + NADP+ <=> (R)-3-Hydroxy-3-methyl-2-oxopentanoate + NADPH + H+ (R05068, EC 1.1.1.86). Catalysed by ketol-acid reductoisomerase: ilvC.
Step 9: (R)-2,3-Dihydroxy-3-methylpentanoate => (S)-3-Methyl-2-oxopentanoic acid. (R)-2,3-Dihydroxy-3-methylpentanoate <=> (S)-3-Methyl-2-oxopentanoic acid + H2O (R05070, EC 4.2.1.9). Catalysed by dihydroxy-acid dehydratase: ilvD, LRP30_28015.
Step 10: (S)-3-Methyl-2-oxopentanoic acid <=> L-Isoleucine. L-Isoleucine + 2-Oxoglutarate <=> (S)-3-Methyl-2-oxopentanoic acid + L-Glutamate (R02199, EC 2.6.1.42). Catalysed by branched-chain amino acid aminotransferase: LRP30_05450, LRP30_31400, LRP30_43260.

Lysine biosynthesis, succinyl-DAP pathway, aspartate => lysine (module M00016, complete in this genome):
Step 1: L-Aspartate => 4-Phospho-L-aspartate. ATP + L-Aspartate <=> ADP + 4-Phospho-L-aspartate (R00480, EC 2.7.2.4). Catalysed by aspartate kinase: LRP30_43195.
Step 2: 4-Phospho-L-aspartate => L-Aspartate 4-semialdehyde. L-Aspartate 4-semialdehyde + Orthophosphate + NADP+ <=> 4-Phospho-L-aspartate + NADPH + H+ (R02291, EC 1.2.1.11). Catalysed by aspartate-semialdehyde dehydrogenase: LRP30_00685, LRP30_20735.
Step 3: L-Aspartate 4-semialdehyde => (2S,4S)-4-Hydroxy-2,3,4,5-tetrahydrodipicolinate. L-Aspartate 4-semialdehyde + Pyruvate <=> (2S,4S)-4-Hydroxy-2,3,4,5-tetrahydrodipicolinate + H2O (R10147, EC 4.3.3.7). Catalysed by 4-hydroxy-tetrahydrodipicolinate synthase: LRP30_02580, LRP30_07905, LRP30_16785, dapA (LRP30_17380), LRP30_17405, LRP30_17430, dapA (LRP30_22920), LRP30_24060, LRP30_34215.
Step 4: (2S,4S)-4-Hydroxy-2,3,4,5-tetrahydrodipicolinate => 2,3,4,5-Tetrahydrodipicolinate. 2,3,4,5-Tetrahydrodipicolinate + NAD+ + H2O <=> (2S,4S)-4-Hydroxy-2,3,4,5-tetrahydrodipicolinate + NADH + H+ (R04198, EC 1.17.1.8). Catalysed by 4-hydroxy-tetrahydrodipicolinate reductase: dapB (LRP30_44635). Alternatively: 2,3,4,5-Tetrahydrodipicolinate + NADP+ + H2O <=> (2S,4S)-4-Hydroxy-2,3,4,5-tetrahydrodipicolinate + NADPH + H+ (R04199, EC 1.17.1.8). Catalysed by 4-hydroxy-tetrahydrodipicolinate reductase: dapB.
Step 5: 2,3,4,5-Tetrahydrodipicolinate => N-Succinyl-2-L-amino-6-oxoheptanedioate. Succinyl-CoA + 2,3,4,5-Tetrahydrodipicolinate + H2O <=> CoA + N-Succinyl-2-L-amino-6-oxoheptanedioate (R04365, EC 2.3.1.117). Catalysed by 2,3,4,5-tetrahydropyridine-2,6-dicarboxylate N-succinyltransferase: dapD (LRP30_02350).
Step 6: N-Succinyl-2-L-amino-6-oxoheptanedioate => N-Succinyl-LL-2,6-diaminoheptanedioate. N-Succinyl-LL-2,6-diaminoheptanedioate + 2-Oxoglutarate <=> N-Succinyl-2-L-amino-6-oxoheptanedioate + L-Glutamate (R04475, EC 2.6.1.17). Catalysed by acetylornithine/N-succinyldiaminopimelate aminotransferase: LRP30_20455, LRP30_42060; N-succinyldiaminopimelate aminotransferase: LRP30_00105, LRP30_16455.
Step 7: N-Succinyl-LL-2,6-diaminoheptanedioate => LL-2,6-Diaminoheptanedioate. N-Succinyl-LL-2,6-diaminoheptanedioate + H2O <=> Succinate + LL-2,6-Diaminoheptanedioate (R02734, EC 3.5.1.18). Catalysed by succinyl-diaminopimelate desuccinylase: dapE (LRP30_02345).
Step 8: LL-2,6-Diaminoheptanedioate <=> meso-2,6-Diaminoheptanedioate (R02735, EC 5.1.1.7). Catalysed by diaminopimelate epimerase: dapF (LRP30_00805).
Step 9: meso-2,6-Diaminoheptanedioate => L-Lysine. meso-2,6-Diaminoheptanedioate <=> L-Lysine + CO2 (R00451, EC 4.1.1.20). Catalysed by diaminopimelate decarboxylase: lysA (LRP30_03945).

Histidine biosynthesis, PRPP => histidine (module M00026, complete in this genome):
Step 1: 5-Phospho-alpha-D-ribose 1-diphosphate => 1-(5-Phospho-D-ribosyl)-ATP. 1-(5-Phospho-D-ribosyl)-ATP + Diphosphate <=> ATP + 5-Phospho-alpha-D-ribose 1-diphosphate (R01071, EC 2.4.2.17). Catalysed by ATP phosphoribosyltransferase: hisG (LRP30_05125); ATP phosphoribosyltransferase regulatory subunit: LRP30_05130.
Step 2: 1-(5-Phospho-D-ribosyl)-ATP => Phosphoribosyl-AMP. 1-(5-Phospho-D-ribosyl)-ATP + H2O <=> Phosphoribosyl-AMP + Diphosphate (R04035, EC 3.6.1.31). Catalysed by phosphoribosyl-ATP pyrophosphohydrolase: hisE (LRP30_03645), LRP30_44785.
Step 3: Phosphoribosyl-AMP => 5-(5-Phospho-D-ribosylaminoformimino)-1-(5-phosphoribosyl)-imidazole-4-carboxamide. Phosphoribosyl-AMP + H2O <=> 5-(5-Phospho-D-ribosylaminoformimino)-1-(5-phosphoribosyl)-imidazole-4-carboxamide (R04037, EC 3.5.4.19). Catalysed by phosphoribosyl-AMP cyclohydrolase: hisI (LRP30_25455).
Step 4: 5-(5-Phospho-D-ribosylaminoformimino)-1-(5-phosphoribosyl)-imidazole-4-carboxamide <=> N-(5'-Phospho-D-1'-ribulosylformimino)-5-amino-1-(5''-phospho-D-ribosyl)-4-imidazolecarboxamide (R04640, EC 5.3.1.16). Catalysed by phosphoribosylformimino-5-aminoimidazole carboxamide ribotide isomerase: hisA (LRP30_44795).
Step 5: N-(5'-Phospho-D-1'-ribulosylformimino)-5-amino-1-(5''-phospho-D-ribosyl)-4-imidazolecarboxamide => D-erythro-1-(Imidazol-4-yl)glycerol 3-phosphate. N-(5'-Phospho-D-1'-ribulosylformimino)-5-amino-1-(5''-phospho-D-ribosyl)-4-imidazolecarboxamide + L-Glutamine <=> D-erythro-1-(Imidazol-4-yl)glycerol 3-phosphate + 1-(5'-Phosphoribosyl)-5-amino-4-imidazolecarboxamide + L-Glutamate (R04558, EC 4.3.2.10). Catalysed by imidazole glycerol-phosphate synthase subunit HisF: hisF (LRP30_44790); imidazole glycerol-phosphate synthase subunit HisH: hisH (LRP30_44800).
Step 6: D-erythro-1-(Imidazol-4-yl)glycerol 3-phosphate => 3-(Imidazol-4-yl)-2-oxopropyl phosphate. D-erythro-1-(Imidazol-4-yl)glycerol 3-phosphate <=> 3-(Imidazol-4-yl)-2-oxopropyl phosphate + H2O (R03457, EC 4.2.1.19). Catalysed by imidazoleglycerol-phosphate dehydratase: hisB (LRP30_44810).
Step 7: 3-(Imidazol-4-yl)-2-oxopropyl phosphate => L-Histidinol phosphate. L-Histidinol phosphate + 2-Oxoglutarate <=> 3-(Imidazol-4-yl)-2-oxopropyl phosphate + L-Glutamate (R03243, EC 2.6.1.9). Catalysed by histidinol-phosphate aminotransferase: hisC (LRP30_04020).
Step 8: L-Histidinol phosphate => L-Histidinol. L-Histidinol phosphate + H2O <=> L-Histidinol + Orthophosphate (R03013, EC 3.1.3.15). Catalysed by histidinol-phosphatase: hisN (LRP30_04520), hisN (LRP30_30285).
Step 9: L-Histidinol => L-Histidinal. L-Histidinol + NAD+ <=> L-Histidinal + NADH + H+ (R03012, EC 1.1.1.23). Catalysed by histidinol dehydrogenase: hisD (LRP30_03045).
Step 10: L-Histidinal => L-Histidine. L-Histidinal + H2O + NAD+ <=> L-Histidine + NADH + H+ (R01163, EC 1.1.1.23). Catalysed by histidinol dehydrogenase: hisD.

Shikimate pathway, phosphoenolpyruvate + erythrose-4P => chorismate (module M00022, complete in this genome):
Step 1: Phosphoenolpyruvate + D-Erythrose 4-phosphate => 2-Dehydro-3-deoxy-D-arabino-heptonate 7-phosphate. Phosphoenolpyruvate + D-Erythrose 4-phosphate + H2O <=> 2-Dehydro-3-deoxy-D-arabino-heptonate 7-phosphate + Orthophosphate (R01826, EC 2.5.1.54). Catalysed by 3-deoxy-7-phosphoheptulonate synthase: LRP30_16320, LRP30_19350.
Step 2: 2-Dehydro-3-deoxy-D-arabino-heptonate 7-phosphate => 3-Dehydroquinate. 2-Dehydro-3-deoxy-D-arabino-heptonate 7-phosphate <=> 3-Dehydroquinate + Orthophosphate (R03083, EC 4.2.3.4). Catalysed by 3-dehydroquinate synthase: aroB (LRP30_43065).
Step 3: 3-Dehydroquinate => 3-Dehydroshikimate. 3-Dehydroquinate <=> 3-Dehydroshikimate + H2O (R03084, EC 4.2.1.10). Catalysed by 3-dehydroquinate dehydratase II: aroQ (LRP30_18920), aroQ (LRP30_29835), aroQ (LRP30_40050).
Step 4: 3-Dehydroshikimate => Shikimate. Shikimate + NADP+ <=> 3-Dehydroshikimate + NADPH + H+ (R02413, EC 1.1.1.25). Catalysed by shikimate dehydrogenase: LRP30_05685, aroE (LRP30_29865).
Step 5: Shikimate => Shikimate 3-phosphate. ATP + Shikimate <=> ADP + Shikimate 3-phosphate (R02412, EC 2.7.1.71). Catalysed by shikimate kinase: LRP30_43070.
Step 6: Shikimate 3-phosphate => 5-O-(1-Carboxyvinyl)-3-phosphoshikimate. Phosphoenolpyruvate + Shikimate 3-phosphate <=> Orthophosphate + 5-O-(1-Carboxyvinyl)-3-phosphoshikimate (R03460, EC 2.5.1.19). Catalysed by 3-phosphoshikimate 1-carboxyvinyltransferase: aroA (LRP30_44340).
Step 7: 5-O-(1-Carboxyvinyl)-3-phosphoshikimate => Chorismate. 5-O-(1-Carboxyvinyl)-3-phosphoshikimate <=> Chorismate + Orthophosphate (R01714, EC 4.2.3.5). Catalysed by chorismate synthase: aroC (LRP30_11175).

Tryptophan biosynthesis, chorismate => tryptophan (module M00023, complete in this genome):
Step 1: Chorismate => Anthranilate. Chorismate + Ammonia <=> Anthranilate + Pyruvate + H2O (R00985, EC 4.1.3.27). Catalysed by anthranilate synthase: LRP30_10380. Alternatively: Chorismate + L-Glutamine <=> Anthranilate + Pyruvate + L-Glutamate (R00986, EC 4.1.3.27). Catalysed by anthranilate synthase: LRP30_10380.
Step 2: Anthranilate => N-(5-Phospho-D-ribosyl)anthranilate. N-(5-Phospho-D-ribosyl)anthranilate + Diphosphate <=> Anthranilate + 5-Phospho-alpha-D-ribose 1-diphosphate (R01073, EC 2.4.2.18). Catalysed by anthranilate phosphoribosyltransferase: trpD (LRP30_21615), trpD (LRP30_30570).
Step 3: N-(5-Phospho-D-ribosyl)anthranilate <=> 1-(2-Carboxyphenylamino)-1-deoxy-D-ribulose 5-phosphate (R03509, EC 5.3.1.24). Catalysed by phosphoribosylanthranilate isomerase: LRP30_21815, LRP30_44310.
Step 4: 1-(2-Carboxyphenylamino)-1-deoxy-D-ribulose 5-phosphate => Indoleglycerol phosphate. 1-(2-Carboxyphenylamino)-1-deoxy-D-ribulose 5-phosphate <=> Indoleglycerol phosphate + CO2 + H2O (R03508, EC 4.1.1.48). Catalysed by indole-3-glycerol phosphate synthase: trpC (LRP30_21620).
Step 5: Indoleglycerol phosphate => L-Tryptophan. L-Serine + Indoleglycerol phosphate <=> L-Tryptophan + D-Glyceraldehyde 3-phosphate + H2O (R02722, EC 4.2.1.20). Catalysed by tryptophan synthase alpha chain: trpA (LRP30_44300); tryptophan synthase beta chain: trpB (LRP30_44305).

Ornithine biosynthesis, glutamate => ornithine (module M00028, complete in this genome):
Step 1: L-Glutamate => N-Acetyl-L-glutamate. Acetyl-CoA + L-Glutamate <=> CoA + N-Acetyl-L-glutamate (R00259, EC 2.3.1.1). Catalysed by glutamate N-acetyltransferase / amino-acid N-acetyltransferase: argJ (LRP30_43145).
Step 2: N-Acetyl-L-glutamate => N-Acetyl-L-glutamate 5-phosphate. ATP + N-Acetyl-L-glutamate <=> ADP + N-Acetyl-L-glutamate 5-phosphate (R02649, EC 2.7.2.8). Catalysed by acetylglutamate kinase: argB (LRP30_02380).
Step 3: N-Acetyl-L-glutamate 5-phosphate => N-Acetyl-L-glutamate 5-semialdehyde. N-Acetyl-L-glutamate 5-semialdehyde + Orthophosphate + NADP+ <=> N-Acetyl-L-glutamate 5-phosphate + NADPH + H+ (R03443, EC 1.2.1.38). Catalysed by N-acetyl-gamma-glutamyl-phosphate reductase: argC (LRP30_19175), argC (LRP30_19180).
Step 4: N-Acetyl-L-glutamate 5-semialdehyde => N-Acetylornithine. N-Acetylornithine + 2-Oxoglutarate <=> N-Acetyl-L-glutamate 5-semialdehyde + L-Glutamate (R02283, EC 2.6.1.11). Catalysed by acetylornithine/N-succinyldiaminopimelate aminotransferase: LRP30_20455, LRP30_42060.
Step 5: N-Acetylornithine => L-Ornithine. N-Acetylornithine + H2O <=> Acetate + L-Ornithine (R00669, EC 3.5.1.16). Catalysed by acetylornithine deacetylase: LRP30_18300, argE (LRP30_24475). Alternatively: N-Acetylornithine + L-Glutamate <=> L-Ornithine + N-Acetyl-L-glutamate (R02282, EC 2.3.1.35). Catalysed by glutamate N-acetyltransferase / amino-acid N-acetyltransferase: argJ.

Glycolysis, core module involving three-carbon compounds (module M00002, complete in this genome):
Step 1: Glycerone phosphate <=> D-Glyceraldehyde 3-phosphate. D-Glyceraldehyde 3-phosphate <=> Glycerone phosphate (R01015, EC 5.3.1.1). Catalysed by triosephosphate isomerase (TIM): tpiA (LRP30_21605).
Step 2: D-Glyceraldehyde 3-phosphate <=> 3-Phospho-D-glyceroyl phosphate. D-Glyceraldehyde 3-phosphate + Orthophosphate + NAD+ <=> 3-Phospho-D-glyceroyl phosphate + NADH + H+ (R01061, EC 1.2.1.12). Catalysed by glyceraldehyde 3-phosphate dehydrogenase (phosphorylating): gap (LRP30_38700).
Step 3: 3-Phospho-D-glyceroyl phosphate <=> 3-Phospho-D-glycerate. ATP + 3-Phospho-D-glycerate <=> ADP + 3-Phospho-D-glyceroyl phosphate (R01512, EC 2.7.2.3). Catalysed by phosphoglycerate kinase: LRP30_38705.
Step 4: 3-Phospho-D-glycerate <=> 2-Phospho-D-glycerate. 2-Phospho-D-glycerate <=> 3-Phospho-D-glycerate (R01518, EC 5.4.2.11). Catalysed by 2,3-bisphosphoglycerate-dependent phosphoglycerate mutase: LRP30_44630.
Step 5: 2-Phospho-D-glycerate <=> Phosphoenolpyruvate. 2-Phospho-D-glycerate <=> Phosphoenolpyruvate + H2O (R00658, EC 4.2.1.11). Catalysed by enolase 1/2/3: eno (LRP30_21550).
Step 6: Phosphoenolpyruvate => Pyruvate. ATP + Pyruvate <=> ADP + Phosphoenolpyruvate (R00200, EC 2.7.1.40). Catalysed by pyruvate kinase: pyk (LRP30_38285).

Threonine biosynthesis, aspartate => homoserine => threonine (module M00018, complete in this genome):
Step 1: L-Aspartate => 4-Phospho-L-aspartate. Reaction R00480 (LRP30_43195), as in step 1 of module M00016.
Step 2: 4-Phospho-L-aspartate => L-Aspartate 4-semialdehyde. Reaction R02291 (LRP30_00685, LRP30_20735), as in step 2 of module M00016.
Step 3: L-Aspartate 4-semialdehyde => L-Homoserine. L-Homoserine + NAD+ <=> L-Aspartate 4-semialdehyde + NADH + H+ (R01773, EC 1.1.1.3). Catalysed by homoserine dehydrogenase: LRP30_19215. Alternatively: L-Homoserine + NADP+ <=> L-Aspartate 4-semialdehyde + NADPH + H+ (R01775, EC 1.1.1.3). Catalysed by homoserine dehydrogenase: LRP30_19215.
Step 4: L-Homoserine => O-Phospho-L-homoserine. ATP + L-Homoserine <=> ADP + O-Phospho-L-homoserine (R01771, EC 2.7.1.39). Catalysed by homoserine kinase type II: LRP30_03600.
Step 5: O-Phospho-L-homoserine => L-Threonine. O-Phospho-L-homoserine + H2O <=> L-Threonine + Orthophosphate (R01466, EC 4.2.3.1). Catalysed by threonine synthase: LRP30_08100, thrC (LRP30_15750), LRP30_21470, thrC (LRP30_40145).

Pentose phosphate pathway, non-oxidative phase, fructose-6P => ribose-5P (module M00007, complete in this genome):
Step 1: D-Fructose 6-phosphate + D-Glyceraldehyde 3-phosphate <=> D-Erythrose 4-phosphate + D-Xylulose 5-phosphate (R01067, EC 2.2.1.1). Catalysed by transketolase: tkt (LRP30_10855), LRP30_13225, LRP30_13230, tkt (LRP30_38695), LRP30_43335.
Step 2: D-Erythrose 4-phosphate + D-Fructose 6-phosphate <=> Sedoheptulose 7-phosphate + D-Glyceraldehyde 3-phosphate. Sedoheptulose 7-phosphate + D-Glyceraldehyde 3-phosphate <=> D-Erythrose 4-phosphate + D-Fructose 6-phosphate (R08575, EC 2.2.1.2). Catalysed by transaldolase: tal (LRP30_37645); transaldolase / glucose-6-phosphate isomerase: LRP30_35905.
Step 3: Sedoheptulose 7-phosphate + D-Glyceraldehyde 3-phosphate <=> D-Ribose 5-phosphate + D-Xylulose 5-phosphate (R01641, EC 2.2.1.1). Catalysed by transketolase: tkt, LRP30_13225, LRP30_13230, LRP30_43335.
Step 4: D-Xylulose 5-phosphate <=> D-Ribulose 5-phosphate. D-Ribulose 5-phosphate <=> D-Xylulose 5-phosphate (R01529, EC 5.1.3.1). Catalysed by ribulose-phosphate 3-epimerase: rpe (LRP30_26185).
Step 5: D-Ribulose 5-phosphate <=> D-Ribose 5-phosphate. D-Ribose 5-phosphate <=> D-Ribulose 5-phosphate (R01056, EC 5.3.1.6). Catalysed by ribose 5-phosphate isomerase A: rpiA (LRP30_16255); ribose 5-phosphate isomerase B: rpiB (LRP30_17775).

Serine biosynthesis, glycerate-3P => serine (module M00020, complete in this genome):
Step 1: 3-Phospho-D-glycerate <=> 3-Phosphonooxypyruvate. 3-Phospho-D-glycerate + NAD+ <=> 3-Phosphonooxypyruvate + NADH + H+ (R01513, EC 1.1.1.95). Catalysed by D-3-phosphoglycerate dehydrogenase / 2-oxoglutarate reductase: serA (LRP30_02600), serA (LRP30_05740), LRP30_12455, LRP30_14010, LRP30_15180, LRP30_20360, LRP30_34890, LRP30_37990.
Step 2: 3-Phosphonooxypyruvate <=> O-Phospho-L-serine. O-Phospho-L-serine + 2-Oxoglutarate <=> 3-Phosphonooxypyruvate + L-Glutamate (R04173, EC 2.6.1.52). Catalysed by phosphoserine aminotransferase: LRP30_05735.
Step 3: O-Phospho-L-serine => L-Serine. O-Phospho-L-serine + H2O <=> L-Serine + Orthophosphate (R00582, EC 3.1.3.3). Catalysed by phosphoserine phosphatase: serB (LRP30_34715).

Citrate cycle, first carbon oxidation, oxaloacetate => 2-oxoglutarate (module M00010, complete in this genome):
Step 1: Oxaloacetate + Acetyl-CoA => Citrate. Citrate + CoA <=> Acetyl-CoA + H2O + Oxaloacetate (R00351, EC 2.3.3.1). Catalysed by citrate synthase: gltA (LRP30_21840), LRP30_43035, LRP30_43040.
Step 2: Citrate => Isocitrate. Citrate <=> cis-Aconitate + H2O (R01325, EC 4.2.1.3). Catalysed by aconitate hydratase: acnA (LRP30_00865). Then: Isocitrate <=> cis-Aconitate + H2O (R01900, EC 4.2.1.3). Catalysed by aconitate hydratase: acnA. Alternatively: Citrate <=> Isocitrate (R01324, EC 4.2.1.3). Catalysed by aconitate hydratase: acnA.
Step 3: Isocitrate => 2-Oxoglutarate. Isocitrate + NADP+ <=> Oxalosuccinate + NADPH + H+ (R01899, EC 1.1.1.42). Catalysed by isocitrate dehydrogenase: LRP30_26470. Then: Oxalosuccinate <=> 2-Oxoglutarate + CO2 (R00268, EC 1.1.1.42). Catalysed by isocitrate dehydrogenase: LRP30_26470. Alternatively: Isocitrate + NADP+ <=> 2-Oxoglutarate + CO2 + NADPH + H+ (R00267, EC 1.1.1.42). Catalysed by isocitrate dehydrogenase: LRP30_26470.

Proline biosynthesis, glutamate => proline (module M00015, complete in this genome):
Step 1: L-Glutamate => L-Glutamyl 5-phosphate. ATP + L-Glutamate <=> ADP + L-Glutamyl 5-phosphate (R00239, EC 2.7.2.11). Catalysed by glutamate 5-kinase: proB (LRP30_01065).
Step 2: L-Glutamyl 5-phosphate => L-Glutamate 5-semialdehyde. L-Glutamate 5-semialdehyde + Orthophosphate + NADP+ <=> L-Glutamyl 5-phosphate + NADPH + H+ (R03313, EC 1.2.1.41). Catalysed by glutamate-5-semialdehyde dehydrogenase: LRP30_01060.
Step 3: L-Glutamate 5-semialdehyde => (S)-1-Pyrroline-5-carboxylate. L-Glutamate 5-semialdehyde <=> (S)-1-Pyrroline-5-carboxylate + H2O (R03314). Non-enzymatic.
Step 4: (S)-1-Pyrroline-5-carboxylate => L-Proline. L-Proline + NADP+ <=> (S)-1-Pyrroline-5-carboxylate + NADPH + H+ (R01251, EC 1.5.1.2). Catalysed by pyrroline-5-carboxylate reductase: proC (LRP30_05470).

Arginine biosynthesis, ornithine => arginine (module M00844, complete in this genome):
Step 1: Carbamoyl phosphate + L-Ornithine => L-Citrulline. Carbamoyl phosphate + L-Ornithine <=> Orthophosphate + L-Citrulline (R01398, EC 2.1.3.3). Catalysed by ornithine carbamoyltransferase: argF (LRP30_42055).
Step 2: L-Citrulline + L-Aspartate => N-(L-Arginino)succinate. ATP + L-Citrulline + L-Aspartate <=> AMP + Diphosphate + N-(L-Arginino)succinate (R01954, EC 6.3.4.5). Catalysed by argininosuccinate synthase: argG (LRP30_00570).
Step 3: N-(L-Arginino)succinate => L-Arginine + Fumarate. N-(L-Arginino)succinate <=> Fumarate + L-Arginine (R01086, EC 4.3.2.1). Catalysed by argininosuccinate lyase: argH (LRP30_03935), LRP30_31935.

Cysteine biosynthesis, serine => cysteine (module M00021, complete in this genome):
Step 1: L-Serine => O-Acetyl-L-serine. L-Serine + Acetyl-CoA <=> O-Acetyl-L-serine + CoA (R00586, EC 2.3.1.30). Catalysed by serine O-acetyltransferase: cysE (LRP30_25725).
Step 2: O-Acetyl-L-serine + Hydrogen sulfide => L-Cysteine. O-Acetyl-L-serine + Hydrogen sulfide <=> L-Cysteine + Acetate (R00897, EC 2.5.1.47). Catalysed by cysteine synthase: LRP30_19855, cysK (LRP30_20705).

Methionine biosynthesis, aspartate => homoserine => methionine (module M00017, partly present):
Step 1: L-Aspartate => 4-Phospho-L-aspartate. Reaction R00480 (LRP30_43195), as in step 1 of module M00016.
Step 2: 4-Phospho-L-aspartate => L-Aspartate 4-semialdehyde. Reaction R02291 (LRP30_00685, LRP30_20735), as in step 2 of module M00016.
Step 3: L-Aspartate 4-semialdehyde => L-Homoserine. Reaction R01773 (LRP30_19215), as in step 3 of module M00018. Alternatively: Reaction R01775 (LRP30_19215), as in step 3 of module M00018.
Step 4: L-Homoserine => O-Succinyl-L-homoserine. Succinyl-CoA + L-Homoserine <=> CoA + O-Succinyl-L-homoserine (R01777, EC 2.3.1.46). Catalysed by homoserine O-acetyltransferase/O-succinyltransferase: LRP30_04030, LRP30_35495, LRP30_39545; homoserine O-succinyltransferase/O-acetyltransferase: LRP30_43300.
Step 5: O-Succinyl-L-homoserine => L-Cystathionine. Reaction R03260. No gene is listed for this step.
Step 6: From the product of step 3: L-Homoserine => O-Phospho-L-homoserine. Reaction R01771 (LRP30_03600), as in step 4 of module M00018.
Step 7: O-Phospho-L-homoserine => L-Cystathionine. Reaction R13363. No gene is listed for this step.
Step 8: L-Cystathionine => L-Homocysteine. L-Cystathionine + H2O <=> L-Homocysteine + Ammonia + Pyruvate (R01286, EC 4.4.1.13). Catalysed by cysteine-S-conjugate beta-lyase: metC (LRP30_19820).
Step 9: L-Homocysteine => L-Methionine. 5-Methyltetrahydrofolate + L-Homocysteine <=> Tetrahydrofolate + L-Methionine (R00946, EC 2.1.1.13). Catalysed by 5-methyltetrahydrofolate--homocysteine methyltransferase: metH (LRP30_39225). Alternatively: 5-Methyltetrahydropteroyltri-L-glutamate + L-Homocysteine <=> Tetrahydropteroyltri-L-glutamate + L-Methionine (R04405, EC 2.1.1.14). Catalysed by 5-methyltetrahydropteroyltriglutamate--homocysteine methyltransferase: LRP30_25870, metE (LRP30_30425).

Isoleucine biosynthesis, pyruvate => 2-oxobutanoate (module M00535, partly present):
Step 1: Pyruvate => (R)-2-Methylmalate. Reaction R07399. No gene is listed for this step.
Step 2: (R)-2-Methylmalate => 2-Methylmaleate. (R)-2-Methylmalate <=> 2-Methylmaleate + H2O (R03896, EC 4.2.1.35). Catalysed by 3-isopropylmalate/(R)-2-methylmalate dehydratase large subunit: leuC (LRP30_00755), leuC (LRP30_18050), LRP30_32195, LRP30_32395, LRP30_32595; 3-isopropylmalate/(R)-2-methylmalate dehydratase small subunit: leuD (LRP30_00720), leuD (LRP30_18055), LRP30_32385, LRP30_32590.
Step 3: 2-Methylmaleate => D-erythro-3-Methylmalate. 2-Methylmaleate + H2O <=> D-erythro-3-Methylmalate (R03898, EC 4.2.1.35). Catalysed by 3-isopropylmalate/(R)-2-methylmalate dehydratase large subunit: leuC, LRP30_32195, LRP30_32395, LRP30_32595; 3-isopropylmalate/(R)-2-methylmalate dehydratase small subunit: leuD, LRP30_32385, LRP30_32590.
Step 4: D-erythro-3-Methylmalate => 2-Oxobutanoate. 2-Oxobutanoate + CO2 + NADH + H+ <=> D-erythro-3-Methylmalate + NAD+ (R00994, EC 1.1.1.85). Catalysed by 3-isopropylmalate dehydrogenase: leuB (LRP30_00670), LRP30_11820, LRP30_15385.

Formaldehyde assimilation, ribulose monophosphate pathway (module M00345, partly present):
Step 1: D-Ribulose 5-phosphate + Formaldehyde <=> D-arabino-Hex-3-ulose 6-phosphate. Reaction R05338. No gene is listed for this step.
Step 2: D-arabino-Hex-3-ulose 6-phosphate <=> D-Fructose 6-phosphate. Reaction R05339. No gene is listed for this step.
Step 3: D-Fructose 6-phosphate <=> D-Fructose 1,6-bisphosphate. ATP + D-Fructose 6-phosphate <=> ADP + D-Fructose 1,6-bisphosphate (R00756, EC 2.7.1.11). Catalysed by ATP-dependent phosphofructokinase / diphosphate-dependent phosphofructokinase: LRP30_19380.
Step 4: D-Fructose 1,6-bisphosphate <=> D-Glyceraldehyde 3-phosphate. D-Fructose 1,6-bisphosphate <=> Glycerone phosphate + D-Glyceraldehyde 3-phosphate (R01068, EC 4.1.2.13). Catalysed by fructose 1,6-bisphosphate aldolase/phosphatase: LRP30_19375; fructose-bisphosphate aldolase, class I: LRP30_38715; fructose-bisphosphate aldolase, class II: fba (LRP30_10860), fba (LRP30_38710).

Further reactions:
- N-Acetyl-L-citrulline => L-Citrulline. N-Acetyl-L-citrulline + H2O <=> Acetate + L-Citrulline (R09107, EC 3.5.1.16). Catalysed by acetylornithine deacetylase: LRP30_18300, argE.
- L-Threonine => 2-Oxobutanoate. L-Threonine <=> 2-Oxobutanoate + Ammonia (R00996, EC 4.3.1.19). Catalysed by threonine dehydratase: LRP30_20915, LRP30_27180, LRP30_39240.
- L-Methionine => S-Adenosyl-L-methionine. Orthophosphate + Diphosphate + S-Adenosyl-L-methionine <=> ATP + L-Methionine + H2O (R00177, EC 2.5.1.6). Catalysed by S-adenosylmethionine synthetase: metK (LRP30_27385).
- L-Arginine => L-Ornithine + Urea. L-Arginine + H2O <=> L-Ornithine + Urea (R00551, EC 3.5.3.1). Catalysed by arginase: rocF (LRP30_28140).
- Prephenate => Phenylpyruvate. Prephenate <=> Phenylpyruvate + H2O + CO2 (R01373, EC 4.2.1.51, 4.2.1.91). Catalysed by cyclohexadienyl dehydratase: LRP30_20375; prephenate dehydratase: LRP30_39210.
- Phenylpyruvate => L-Phenylalanine. L-Phenylalanine + 2-Oxoglutarate <=> Phenylpyruvate + L-Glutamate (R00694, EC 2.6.1.1, 2.6.1.9). Catalysed by aspartate aminotransferase: LRP30_05660; histidinol-phosphate aminotransferase: hisC.
- Prephenate => 3-(4-Hydroxyphenyl)pyruvate. Prephenate + NAD+ <=> 3-(4-Hydroxyphenyl)pyruvate + CO2 + NADH + H+ (R01728, EC 1.3.1.12). Catalysed by cyclohexadieny/prephenate dehydrogenase: LRP30_04015.
- 3-(4-Hydroxyphenyl)pyruvate => L-Tyrosine. L-Tyrosine + 2-Oxoglutarate <=> 3-(4-Hydroxyphenyl)pyruvate + L-Glutamate (R00734, EC 2.6.1.1, 2.6.1.9). Catalysed by aspartate aminotransferase: LRP30_05660; histidinol-phosphate aminotransferase: hisC.
- L-Arogenate => L-Tyrosine. L-Arogenate + NAD+ <=> L-Tyrosine + CO2 + NADH + H+ (R00732, EC 1.3.1.43). Catalysed by cyclohexadieny/prephenate dehydrogenase: LRP30_04015.
- L-Arogenate => L-Phenylalanine. L-Arogenate <=> L-Phenylalanine + H2O + CO2 (R00691, EC 4.2.1.51, 4.2.1.91). Catalysed by cyclohexadienyl dehydratase: LRP30_20375; prephenate dehydratase: LRP30_39210.
- D-Ribose 5-phosphate => 5-Phospho-alpha-D-ribose 1-diphosphate. ATP + D-Ribose 5-phosphate <=> AMP + 5-Phospho-alpha-D-ribose 1-diphosphate (R01049, EC 2.7.6.1). Catalysed by ribose-phosphate pyrophosphokinase: LRP30_05485, prs (LRP30_43360).
- L-Aspartate 4-semialdehyde => L-2,4-Diaminobutanoate. L-Glutamate + L-Aspartate 4-semialdehyde <=> 2-Oxoglutarate + L-2,4-Diaminobutanoate (R06977, EC 2.6.1.76). Catalysed by diaminobutyrate-2-oxoglutarate transaminase: ectB (LRP30_32025).
- 3-Methyl-2-oxobutanoic acid => alpha-Isopropylmalate. alpha-Isopropylmalate + CoA <=> Acetyl-CoA + 3-Methyl-2-oxobutanoic acid + H2O (R01213, EC 2.3.3.13). Catalysed by 2-isopropylmalate synthase: cimA (LRP30_16385), LRP30_34425.
- alpha-Isopropylmalate => (2R,3S)-3-Isopropylmalate. (2R,3S)-3-Isopropylmalate <=> alpha-Isopropylmalate (R10170, EC 4.2.1.33). Catalysed by 3-isopropylmalate/(R)-2-methylmalate dehydratase large subunit: leuC, LRP30_32195, LRP30_32395, LRP30_32595; 3-isopropylmalate/(R)-2-methylmalate dehydratase small subunit: leuD, LRP30_32385, LRP30_32590.
- (2R,3S)-3-Isopropylmalate => 4-Methyl-2-oxopentanoate. (2R,3S)-3-Isopropylmalate + NAD+ <=> 4-Methyl-2-oxopentanoate + CO2 + NADH + H+ (R10052, EC 1.1.1.85). Catalysed by 3-isopropylmalate dehydrogenase: leuB, LRP30_11820, LRP30_15385.
- L-Aspartate <=> Oxaloacetate. L-Aspartate + 2-Oxoglutarate <=> Oxaloacetate + L-Glutamate (R00355, EC 2.6.1.1). Catalysed by aspartate aminotransferase: LRP30_05660.
- L-Aspartate => L-Asparagine. ATP + L-Aspartate + L-Glutamine + H2O <=> AMP + Diphosphate + L-Asparagine + L-Glutamate (R00578, EC 6.3.5.4). Catalysed by asparagine synthase (glutamine-hydrolysing): asnB (LRP30_29205), LRP30_31560.
- L-Glutamate => L-Glutamine. ATP + L-Glutamate + Ammonia <=> ADP + Orthophosphate + L-Glutamine (R00253, EC 6.3.1.2). Catalysed by glutamine synthetase: LRP30_18375, glnA (LRP30_21800), glnA (LRP30_22420), LRP30_30310, LRP30_42175.
- L-Glutamine => L-Glutamate. 2 L-Glutamate + NADP+ <=> L-Glutamine + 2-Oxoglutarate + NADPH + H+ (R00114, EC 1.4.1.13). Catalysed by glutamate synthase (NADPH) large chain: gltB (LRP30_04470); glutamate synthase (NADPH) small chain: LRP30_04465.
- L-Threonine <=> Glycine. L-Threonine <=> Glycine + Acetaldehyde (R00751, EC 4.1.2.48). Catalysed by threonine aldolase: LRP30_26305.
- Glycine <=> L-Serine. 5,10-Methylenetetrahydrofolate + Glycine + H2O <=> Tetrahydrofolate + L-Serine (R00945, EC 2.1.2.1). Catalysed by glycine hydroxymethyltransferase: LRP30_22730.
- L-Serine => Pyruvate. L-Serine <=> Pyruvate + Ammonia (R00220, EC 4.3.1.19). Catalysed by threonine dehydratase: LRP30_20915, LRP30_27180, LRP30_39240.
- (S)-1-Pyrroline-5-carboxylate => L-Proline. L-Proline + NAD+ <=> (S)-1-Pyrroline-5-carboxylate + NADH + H+ (R01248, EC 1.5.1.2). Catalysed by pyrroline-5-carboxylate reductase: proC.
- O-Phospho-L-serine => L-Cysteine. O-Phospho-L-serine + Hydrogen sulfide <=> L-Cysteine + Orthophosphate (R07274, EC 2.5.1.47). Catalysed by cysteine synthase: LRP30_19855, cysK.
- L-Histidinol => L-Histidine. L-Histidinol + 2 NAD+ + H2O <=> L-Histidine + 2 NADH + 2 H+ (R01158, EC 1.1.1.23). Catalysed by histidinol dehydrogenase: hisD.
- L-Leucine <=> 4-Methyl-2-oxopentanoate. L-Leucine + 2-Oxoglutarate <=> 4-Methyl-2-oxopentanoate + L-Glutamate (R01090, EC 2.6.1.42). Catalysed by branched-chain amino acid aminotransferase: LRP30_05450, LRP30_31400, LRP30_43260.

Modules complete in this genome:
- Valine/isoleucine biosynthesis, pyruvate => valine / 2-oxobutanoate => isoleucine (M00019)
- Serine biosynthesis, glycerate-3P => serine (M00020)
- Cysteine biosynthesis, serine => cysteine (M00021)
- Shikimate pathway, phosphoenolpyruvate + erythrose-4P => chorismate (M00022)
- Tryptophan biosynthesis, chorismate => tryptophan (M00023)
- Histidine biosynthesis, PRPP => histidine (M00026)
- Ornithine biosynthesis, glutamate => ornithine (M00028)
- Citrate cycle, first carbon oxidation, oxaloacetate => 2-oxoglutarate (M00010)
- Glycolysis, core module involving three-carbon compounds (M00002)
- PRPP biosynthesis, ribose-5P => PRPP (M00005)
- Pentose phosphate pathway, non-oxidative phase, fructose-6P => ribose-5P (M00007)
- Proline biosynthesis, glutamate => proline (M00015)
- Lysine biosynthesis, succinyl-DAP pathway, aspartate => lysine (M00016)
- Threonine biosynthesis, aspartate => homoserine => threonine (M00018)
- Isoleucine biosynthesis, threonine => 2-oxobutanoate => isoleucine (M00570)
- Leucine biosynthesis, 2-oxoisovalerate => 2-oxoisocaproate (M00432)
- Arginine biosynthesis, ornithine => arginine (M00844)
